Biosynthesis of secondary metabolites - Metallosphaera sedula MJ1HA (part 2 of 2)
KEGG pathway memj01110
Organism: Metallosphaera sedula MJ1HA (Prokaryotes > Archaea > Thermoproteota > Metallosphaera)
The steps and any description are KEGG's general ones. This genome's genes are matched to them by orthology.

[Further reactions]
3,4-Dihydroxy-L-phenylalanine <=> 4,5-seco-Dopa. 3,4-Dihydroxy-L-phenylalanine + Oxygen <=> 4,5-seco-Dopa (R08836, EC 1.13.11.-). Catalysed by 4,5-DOPA dioxygenase extradiol: MJ1HA_0545.
D-Fructose 6-phosphate <=> D-Mannose 6-phosphate. D-Mannose 6-phosphate <=> D-Fructose 6-phosphate (R00772, EC 5.3.1.8). Catalysed by glucose/mannose-6-phosphate isomerase: MJ1HA_2118, MJ1HA_2349.
D-Mannose 6-phosphate <=> D-Mannose 1-phosphate (R01818, EC 5.4.2.8). Catalysed by phosphomannomutase / phosphoglucomutase: MJ1HA_0308.
D-Mannose 1-phosphate <=> GDP-mannose. GTP + D-Mannose 1-phosphate <=> Diphosphate + GDP-mannose (R00885, EC 2.7.7.13). Catalysed by mannose-1-phosphate guanylyltransferase: MJ1HA_2156.
Indoleglycerol phosphate <=> Indole. Indoleglycerol phosphate <=> Indole + D-Glyceraldehyde 3-phosphate (R02340, EC 4.2.1.20). Catalysed by tryptophan synthase alpha chain: MJ1HA_1923; tryptophan synthase beta chain: MJ1HA_1924.
L-Methionine <=> S-Adenosyl-L-methionine. Orthophosphate + Diphosphate + S-Adenosyl-L-methionine <=> ATP + L-Methionine + H2O (R00177, EC 2.5.1.6). Catalysed by S-adenosylmethionine synthetase: MJ1HA_0316.
L-Aspartate 4-semialdehyde <=> (2S,4S)-4-Hydroxy-2,3,4,5-tetrahydrodipicolinate. L-Aspartate 4-semialdehyde + Pyruvate <=> (2S,4S)-4-Hydroxy-2,3,4,5-tetrahydrodipicolinate + H2O (R10147, EC 4.3.3.7). Catalysed by 4-hydroxy-tetrahydrodipicolinate synthase: MJ1HA_2333.
3-Methyl-2-oxobutanoic acid <=> 2-Dehydropantoate. 5,10-Methylenetetrahydrofolate + 3-Methyl-2-oxobutanoic acid + H2O <=> Tetrahydrofolate + 2-Dehydropantoate (R01226, EC 2.1.2.11). Catalysed by 3-methyl-2-oxobutanoate hydroxymethyltransferase: MJ1HA_0724.
alpha-Carotene <=> Zeinoxanthin. alpha-Carotene + 2 Reduced ferredoxin + H+ + Oxygen <=> Zeinoxanthin + 2 Oxidized ferredoxin + H2O (R07530, EC 1.14.15.24). Catalysed by beta-carotene 3-hydroxylase: MJ1HA_1202.
Canthaxanthin <=> Phoenicoxanthin. Canthaxanthin + 2 Reduced ferredoxin + H+ + Oxygen <=> Phoenicoxanthin + 2 Oxidized ferredoxin + H2O (R07568, EC 1.14.15.24). Catalysed by beta-carotene 3-hydroxylase: MJ1HA_1202.
Phoenicoxanthin <=> Astaxanthin. Phoenicoxanthin + 2 Reduced ferredoxin + H+ + Oxygen <=> Astaxanthin + 2 Oxidized ferredoxin + H2O (R07572, EC 1.14.15.24). Catalysed by beta-carotene 3-hydroxylase: MJ1HA_1202.
L-Arogenate <=> L-Phenylalanine. L-Arogenate <=> L-Phenylalanine + H2O + CO2 (R00691, EC 4.2.1.51, 4.2.1.91). Catalysed by cyclohexadienyl dehydratase: MJ1HA_0012.
Acetyl-CoA <=> Malonyl-CoA. ATP + Acetyl-CoA + HCO3- <=> ADP + Orthophosphate + Malonyl-CoA (R00742, EC 6.4.1.2). Catalysed by acetyl-CoA/propionyl-CoA carboxylase: MJ1HA_0226; acetyl-CoA/propionyl-CoA carboxylase: MJ1HA_1587; biotin carboxyl carrier protein: MJ1HA_0227.
Acetate <=> Acetyl-CoA. ATP + Acetate + CoA <=> AMP + Diphosphate + Acetyl-CoA (R00235, EC 6.2.1.1). Catalysed by acetyl-CoA synthetase: MJ1HA_0354, MJ1HA_1497, MJ1HA_1563.
Malonyl-CoA <=> Dodecanoyl-[acyl-carrier protein]. Malonyl-CoA + Acetyl-CoA <=> Dodecanoyl-[acyl-carrier protein] (R11671). Catalysed by 3-oxoacyl-[acyl-carrier protein] reductase: MJ1HA_0438, MJ1HA_1101, MJ1HA_1385, MJ1HA_2007, MJ1HA_2342.
L-Aspartate <=> Oxaloacetate. L-Aspartate + 2-Oxoglutarate <=> Oxaloacetate + L-Glutamate (R00355, EC 2.6.1.1). Catalysed by aspartate aminotransferase: MJ1HA_1917.
Glycerone phosphate <=> sn-Glycerol 1-phosphate. sn-Glycerol 1-phosphate + NAD+ <=> Glycerone phosphate + NADH + H+ (R05679, EC 1.1.1.261). Catalysed by glycerol-1-phosphate dehydrogenase [NAD(P)+]: MJ1HA_2579.
sn-Glycerol 1-phosphate <=> 3-(O-Geranylgeranyl)-sn-glycerol 1-phosphate. Geranylgeranyl diphosphate + sn-Glycerol 1-phosphate <=> Diphosphate + 3-(O-Geranylgeranyl)-sn-glycerol 1-phosphate (R04158, EC 2.5.1.41). Catalysed by phosphoglycerol geranylgeranyltransferase: MJ1HA_2620.
3-(O-Geranylgeranyl)-sn-glycerol 1-phosphate <=> 2,3-Bis-(O-geranylgeranyl)-sn-glycerol 1-phosphate. Geranylgeranyl diphosphate + 3-(O-Geranylgeranyl)-sn-glycerol 1-phosphate <=> Diphosphate + 2,3-Bis-(O-geranylgeranyl)-sn-glycerol 1-phosphate (R04520, EC 2.5.1.42). Catalysed by geranylgeranylglycerol-phosphate geranylgeranyltransferase: MJ1HA_2201.
2,3-Bis-(O-geranylgeranyl)-sn-glycerol 1-phosphate <=> CDP-2,3-bis-(O-geranylgeranyl)-sn-glycerol. CTP + 2,3-Bis-(O-geranylgeranyl)-sn-glycerol 1-phosphate <=> Diphosphate + CDP-2,3-bis-(O-geranylgeranyl)-sn-glycerol (R08966, EC 2.7.7.67). Catalysed by CDP-2,3-bis-(O-geranylgeranyl)-sn-glycerol synthase: MJ1HA_2310.
Glycerone phosphate <=> sn-Glycerol 1-phosphate. sn-Glycerol 1-phosphate + NADP+ <=> Glycerone phosphate + NADPH + H+ (R05680, EC 1.1.1.261). Catalysed by glycerol-1-phosphate dehydrogenase [NAD(P)+]: MJ1HA_2579.
Pyruvate <=> Phosphoenolpyruvate. ATP + Pyruvate + H2O <=> AMP + Phosphoenolpyruvate + Orthophosphate (R00199, EC 2.7.9.2). Catalysed by pyruvate, water dikinase: MJ1HA_1928.
Pyruvate <=> Phosphoenolpyruvate. ATP + Pyruvate <=> ADP + Phosphoenolpyruvate (R00200, EC 2.7.1.40). Catalysed by pyruvate kinase: MJ1HA_1625.
Pyruvate <=> Acetyl-CoA. Pyruvate + CoA + NAD+ <=> Acetyl-CoA + CO2 + NADH + H+ (R00209, EC 1.2.1.104). Catalysed by dihydrolipoyl dehydrogenase: MJ1HA_1219, MJ1HA_1768, MJ1HA_2239, MJ1HA_2277.
Pyruvate <=> Acetyl-CoA. 2 Reduced ferredoxin + Acetyl-CoA + CO2 + 2 H+ <=> 2 Oxidized ferredoxin + Pyruvate + CoA (R01196, EC 1.2.7.1, 1.2.7.11). Catalysed by pyruvate ferredoxin oxidoreductase alpha subunit: MJ1HA_0397, MJ1HA_0613, MJ1HA_1359; pyruvate ferredoxin oxidoreductase beta subunit: MJ1HA_0398, MJ1HA_0614, MJ1HA_1358; pyruvate ferredoxin oxidoreductase delta subunit: MJ1HA_0396, MJ1HA_0612, MJ1HA_1360; pyruvate ferredoxin oxidoreductase gamma subunit: MJ1HA_0395, MJ1HA_0611; 2-oxoglutarate/2-oxoacid ferredoxin oxidoreductase subunit alpha: MJ1HA_0631; 2-oxoglutarate/2-oxoacid ferredoxin oxidoreductase subunit beta: MJ1HA_0630.
Oxaloacetate <=> Phosphoenolpyruvate. GTP + Oxaloacetate <=> GDP + Phosphoenolpyruvate + CO2 (R00431, EC 4.1.1.32). Catalysed by phosphoenolpyruvate carboxykinase (GTP): MJ1HA_1665.
Oxaloacetate <=> Phosphoenolpyruvate. ITP + Oxaloacetate <=> IDP + Phosphoenolpyruvate + CO2 (R00726, EC 4.1.1.32). Catalysed by phosphoenolpyruvate carboxykinase (GTP): MJ1HA_1665.
4-Coumarate <=> 4-Hydroxystyrene. 4-Coumarate <=> 4-Hydroxystyrene + CO2 (R02952, EC 4.1.1.102). Catalysed by flavin prenyltransferase: MJ1HA_2540.
L-Tyrosine <=> 3-(4-Hydroxyphenyl)pyruvate. L-Tyrosine + 2-Oxoglutarate <=> 3-(4-Hydroxyphenyl)pyruvate + L-Glutamate (R00734, EC 2.6.1.1, 2.6.1.9). Catalysed by aspartate aminotransferase: MJ1HA_1917; histidinol-phosphate aminotransferase: MJ1HA_2210, MJ1HA_2520.
Geranylgeranyl diphosphate <=> all-trans-Hexaprenyl diphosphate. Geranylgeranyl diphosphate + 2 Isopentenyl diphosphate <=> all-trans-Hexaprenyl diphosphate + 2 Diphosphate (R09246, EC 2.5.1.82). Catalysed by hexaprenyl diphosphate synthase: MJ1HA_0801.
Menaquinone <=> Menaquinol. Menaquinone + H+ + NADH <=> Menaquinol + NAD+ (R02964, EC 1.6.5.2). Catalysed by NAD(P)H dehydrogenase (quinone): MJ1HA_0522.
Phylloquinol <=> Phylloquinone. Phylloquinone + NADH + H+ <=> Phylloquinol + NAD+ (R03816, EC 1.6.5.2). Catalysed by NAD(P)H dehydrogenase (quinone): MJ1HA_0522.
2-Oxoglutarate <=> Succinyl-CoA. 2 Reduced ferredoxin + Succinyl-CoA + CO2 + 2 H+ <=> 2 Oxidized ferredoxin + 2-Oxoglutarate + CoA (R01197, EC 1.2.7.11, 1.2.7.3). Catalysed by 2-oxoglutarate/2-oxoacid ferredoxin oxidoreductase subunit alpha: MJ1HA_0631; 2-oxoglutarate/2-oxoacid ferredoxin oxidoreductase subunit beta: MJ1HA_0630.
2-Oxoglutarate <=> Succinyl-CoA. 2-Oxoglutarate + CoA + NAD+ <=> Succinyl-CoA + CO2 + NADH + H+ (R08549, EC 1.2.1.105). Catalysed by dihydrolipoyl dehydrogenase: MJ1HA_1219, MJ1HA_1768, MJ1HA_2239, MJ1HA_2277.
Protoporphyrin <=> Magnesium protoporphyrin. ATP + Protoporphyrin + Magnesium cation + H2O <=> ADP + Orthophosphate + Magnesium protoporphyrin + 2 H+ (R03877, EC 6.6.1.1). Catalysed by magnesium chelatase subunit D: MJ1HA_2359.
Heme <=> Heme O. Heme + H2O + trans,trans-Farnesyl diphosphate <=> Heme O + Diphosphate (R07411, EC 2.5.1.141). Catalysed by heme o synthase: MJ1HA_2270.
3-Phospho-D-glycerate <=> 3-Phospho-D-glyceroyl phosphate. ATP + 3-Phospho-D-glycerate <=> ADP + 3-Phospho-D-glyceroyl phosphate (R01512, EC 2.7.2.3). Catalysed by phosphoglycerate kinase: MJ1HA_1880.
3-Phospho-D-glycerate <=> 3-Phosphonooxypyruvate. 3-Phospho-D-glycerate + NAD+ <=> 3-Phosphonooxypyruvate + NADH + H+ (R01513, EC 1.1.1.95). Catalysed by D-3-phosphoglycerate dehydrogenase / 2-oxoglutarate reductase: MJ1HA_1907.
L-Serine <=> Pyruvate. L-Serine <=> Pyruvate + Ammonia (R00220, EC 4.3.1.19). Catalysed by threonine dehydratase: MJ1HA_0011.
2-(2'-Methylthio)ethylmalic acid <=> 3-(2'-Methylthio)ethylmalic acid (R08620, EC 4.2.1.170). Catalysed by 3-isopropylmalate/(R)-2-methylmalate dehydratase large subunit: MJ1HA_0950.
L-Homocysteine <=> L-Methionine. 5-Methyltetrahydropteroyltri-L-glutamate + L-Homocysteine <=> Tetrahydropteroyltri-L-glutamate + L-Methionine (R04405, EC 2.1.1.14). Catalysed by 5-methyltetrahydropteroyltriglutamate--homocysteine methyltransferase: MJ1HA_2568, MJ1HA_2569.
D-Glycerate <=> 2-Phospho-D-glycerate. D-Glycerate + ATP <=> 2-Phospho-D-glycerate + ADP (R08572, EC 2.7.1.165). Catalysed by glycerate 2-kinase: MJ1HA_2281.
2-Phospho-D-glycerate <=> Phosphoenolpyruvate. 2-Phospho-D-glycerate <=> Phosphoenolpyruvate + H2O (R00658, EC 4.2.1.11). Catalysed by enolase 1/2/3: MJ1HA_1900.
2-Phospho-D-glycerate <=> 3-Phospho-D-glycerate (R01518, EC 5.4.2.11, 5.4.2.12). Catalysed by 2,3-bisphosphoglycerate-dependent phosphoglycerate mutase: MJ1HA_0889; 2,3-bisphosphoglycerate-independent phosphoglycerate mutase: MJ1HA_2558.
Ammonia <=> L-Glutamine. L-Glutamine + H2O <=> L-Glutamate + Ammonia (R00256, EC 3.5.1.2, 6.3.5.5). Catalysed by carbamoyl-phosphate synthase large subunit: MJ1HA_2258; carbamoyl-phosphate synthase small subunit: MJ1HA_2257; phosphoribosylformylglycinamidine synthase subunit PurQ / glutaminase: MJ1HA_2247.
L-Proline <=> (S)-1-Pyrroline-5-carboxylate. L-Proline + NAD+ <=> (S)-1-Pyrroline-5-carboxylate + NADH + H+ (R01248, EC 1.5.1.2). Catalysed by pyrroline-5-carboxylate reductase: MJ1HA_1070.
L-Proline <=> (S)-1-Pyrroline-5-carboxylate. L-Proline + NADP+ <=> (S)-1-Pyrroline-5-carboxylate + NADPH + H+ (R01251, EC 1.5.1.2). Catalysed by pyrroline-5-carboxylate reductase: MJ1HA_1070.
ADP <=> ATP. ATP + H2O <=> ADP + Orthophosphate (R00086, EC 3.6.1.15). Catalysed by nucleoside-triphosphatase: MJ1HA_0832.
ADP <=> ATP. ATP + NDP <=> ADP + Nucleoside triphosphate (R00331, EC 2.7.4.6). Catalysed by nucleoside-diphosphate kinase: MJ1HA_0030.
S-Adenosylmethioninamine + Putrescine <=> Spermidine. S-Adenosylmethioninamine + Putrescine <=> 5'-Methylthioadenosine + Spermidine (R01920, EC 2.5.1.16). Catalysed by spermidine synthase: MJ1HA_2574.
sn-Glycerol 3-phosphate <=> Glycerone phosphate. sn-Glycerol 3-phosphate + FAD <=> Glycerone phosphate + FADH2 (R00848, EC 1.1.5.3). Catalysed by glycerol-3-phosphate dehydrogenase: MJ1HA_1329; glycerol-3-phosphate dehydrogenase subunit C: MJ1HA_0383.
2-Polyprenyl-6-methoxy-1,4-benzoquinone <=> 2-Polyprenyl-3-methyl-6-methoxy-1,4-benzoquinone. 2-Polyprenyl-6-methoxy-1,4-benzoquinone + S-Adenosyl-L-methionine <=> 2-Polyprenyl-3-methyl-6-methoxy-1,4-benzoquinone + S-Adenosyl-L-homocysteine (R08774). Catalysed by demethylmenaquinone methyltransferase / 2-methoxy-6-polyprenyl-1,4-benzoquinol methylase: MJ1HA_1437.
D-Fructose 1,6-bisphosphate <=> Glycerone phosphate + D-Glyceraldehyde 3-phosphate (R01068, EC 4.1.2.13). Catalysed by fructose 1,6-bisphosphate aldolase/phosphatase: MJ1HA_2584; fructose-bisphosphate aldolase, class I: MJ1HA_0323.
D-Glyceraldehyde 3-phosphate <=> Glycerone phosphate (R01015, EC 5.3.1.1). Catalysed by triosephosphate isomerase (TIM): MJ1HA_1664.
D-Glyceraldehyde 3-phosphate <=> 3-Phospho-D-glyceroyl phosphate. D-Glyceraldehyde 3-phosphate + Orthophosphate + NAD+ <=> 3-Phospho-D-glyceroyl phosphate + NADH + H+ (R01061, EC 1.2.1.59). Catalysed by glyceraldehyde-3-phosphate dehydrogenase (NAD(P)+) (phosphorylating): MJ1HA_1879.
D-Glyceraldehyde 3-phosphate <=> 3-Phospho-D-glyceroyl phosphate. D-Glyceraldehyde 3-phosphate + Orthophosphate + NADP+ <=> 3-Phospho-D-glyceroyl phosphate + NADPH + H+ (R01063, EC 1.2.1.59). Catalysed by glyceraldehyde-3-phosphate dehydrogenase (NAD(P)+) (phosphorylating): MJ1HA_1879.
D-Glyceraldehyde 3-phosphate + D-Fructose 6-phosphate <=> D-Erythrose 4-phosphate + D-Xylulose 5-phosphate. D-Fructose 6-phosphate + D-Glyceraldehyde 3-phosphate <=> D-Erythrose 4-phosphate + D-Xylulose 5-phosphate (R01067, EC 2.2.1.1). Catalysed by transketolase: MJ1HA_2142, MJ1HA_2143.
D-Glyceraldehyde 3-phosphate + Sedoheptulose 7-phosphate <=> D-Xylulose 5-phosphate + D-Ribose 5-phosphate. Sedoheptulose 7-phosphate + D-Glyceraldehyde 3-phosphate <=> D-Ribose 5-phosphate + D-Xylulose 5-phosphate (R01641, EC 2.2.1.1). Catalysed by transketolase: MJ1HA_2142, MJ1HA_2143.
D-Ribose 5-phosphate <=> 5-Phospho-alpha-D-ribose 1-diphosphate. ATP + D-Ribose 5-phosphate <=> AMP + 5-Phospho-alpha-D-ribose 1-diphosphate (R01049, EC 2.7.6.1). Catalysed by ribose-phosphate pyrophosphokinase: MJ1HA_2044.
D-Ribose 5-phosphate <=> D-Ribulose 5-phosphate (R01056, EC 5.3.1.6). Catalysed by ribose 5-phosphate isomerase A: MJ1HA_2616.
D-Fructose 6-phosphate <=> D-Fructose 1,6-bisphosphate. D-Fructose 1,6-bisphosphate + H2O <=> D-Fructose 6-phosphate + Orthophosphate (R00762, EC 3.1.3.11). Catalysed by fructose 1,6-bisphosphate aldolase/phosphatase: MJ1HA_2584.
L-2-Aminoadipate <=> 2-Oxoadipate. L-2-Aminoadipate + 2-Oxoglutarate <=> 2-Oxoadipate + L-Glutamate (R01939, EC 2.6.1.39). Catalysed by 2-aminoadipate transaminase: MJ1HA_1012, MJ1HA_2392.
2-Oxoadipate <=> Glutaryl-CoA. 2-Oxoadipate + CoA + NAD+ <=> Glutaryl-CoA + CO2 + NADH + H+ (R01933, EC 1.2.1.-). Catalysed by dihydrolipoyl dehydrogenase: MJ1HA_1219, MJ1HA_1768, MJ1HA_2239, MJ1HA_2277.
Indole <=> L-Tryptophan. L-Serine + Indole <=> L-Tryptophan + H2O (R00674, EC 4.2.1.20). Catalysed by tryptophan synthase alpha chain: MJ1HA_1923; tryptophan synthase beta chain: MJ1HA_1924.
S-Adenosyl-L-methionine <=> S-Adenosylmethioninamine. S-Adenosyl-L-methionine + H+ <=> S-Adenosylmethioninamine + CO2 (R00178, EC 4.1.1.50). Catalysed by S-adenosylmethionine decarboxylase: MJ1HA_1872, MJ1HA_2204.
L-Arginine <=> L-Citrulline. L-Arginine + H2O <=> L-Citrulline + Ammonia (R00552, EC 3.5.3.6). Catalysed by arginine deiminase: MJ1HA_0994.
Agmatine <=> Putrescine. Agmatine + H2O <=> Putrescine + Urea (R01157, EC 3.5.3.11). Catalysed by agmatinase: MJ1HA_0601, MJ1HA_2533.
Propanoyl-CoA <=> (S)-Methylmalonyl-CoA. ATP + Propanoyl-CoA + HCO3- <=> ADP + Orthophosphate + (S)-Methylmalonyl-CoA (R01859, EC 6.4.1.3). Catalysed by acetyl-CoA/propionyl-CoA carboxylase: MJ1HA_0226; acetyl-CoA/propionyl-CoA carboxylase: MJ1HA_1587; biotin carboxyl carrier protein: MJ1HA_0227.
Prephenate <=> 3-(4-Hydroxyphenyl)pyruvate. Prephenate + NAD+ <=> 3-(4-Hydroxyphenyl)pyruvate + CO2 + NADH + H+ (R01728, EC 1.3.1.12). Catalysed by chorismate mutase / prephenate dehydrogenase: MJ1HA_2141.
Isocitrate <=> Oxalosuccinate. Isocitrate + NADP+ <=> Oxalosuccinate + NADPH + H+ (R01899, EC 1.1.1.42). Catalysed by isocitrate dehydrogenase: MJ1HA_0813.
Oxalosuccinate <=> 2-Oxoglutarate. Oxalosuccinate <=> 2-Oxoglutarate + CO2 (R00268, EC 1.1.1.42). Catalysed by isocitrate dehydrogenase: MJ1HA_0813.
(S)-Malate <=> Fumarate. (S)-Malate <=> Fumarate + H2O (R01082, EC 4.2.1.2). Catalysed by fumarate hydratase subunit alpha: MJ1HA_1245; fumarate hydratase subunit beta: MJ1HA_1244; fumarate hydratase, class II: MJ1HA_1675.
D-Glucose 1-phosphate <=> alpha-D-Glucose 6-phosphate (R00959, EC 5.4.2.2). Catalysed by phosphomannomutase / phosphoglucomutase: MJ1HA_0308.
alpha-D-Glucose 6-phosphate <=> beta-D-Glucose 6-phosphate (R02739, EC 5.3.1.9). Catalysed by glucose/mannose-6-phosphate isomerase: MJ1HA_2118, MJ1HA_2349.
alpha-D-Glucose 6-phosphate <=> beta-D-Fructose 6-phosphate (R02740, EC 5.3.1.9). Catalysed by glucose/mannose-6-phosphate isomerase: MJ1HA_2118, MJ1HA_2349.
alpha-D-Glucose 6-phosphate <=> D-Fructose 6-phosphate (R13199, EC 5.3.1.9). Catalysed by glucose/mannose-6-phosphate isomerase: MJ1HA_2118, MJ1HA_2349.
D-Glucose 1-phosphate <=> D-Glucose 6-phosphate (R08639, EC 5.4.2.2). Catalysed by phosphomannomutase / phosphoglucomutase: MJ1HA_0308.
D-Glucose <=> D-Glucono-1,5-lactone. D-Glucose + NADP+ <=> D-Glucono-1,5-lactone + NADPH + H+ (R07147, EC 1.1.1.359). Catalysed by aldose 1-dehydrogenase [NAD(P)+]: MJ1HA_1509.
D-Glucose 6-phosphate <=> D-Fructose 6-phosphate (R00771, EC 5.3.1.9). Catalysed by glucose/mannose-6-phosphate isomerase: MJ1HA_2118, MJ1HA_2349.
D-Glucose 6-phosphate <=> 1D-myo-Inositol 3-phosphate (R07324, EC 5.5.1.4). Catalysed by myo-inositol-1-phosphate synthase: MJ1HA_1926, MJ1HA_2170.
1D-myo-Inositol 3-phosphate <=> myo-Inositol. 1D-myo-Inositol 3-phosphate + H2O <=> myo-Inositol + Orthophosphate (R01187, EC 3.1.3.25). Catalysed by myo-inositol-1(or 4)-monophosphatase: MJ1HA_0742.
Starch <=> Maltose + Dextrin. Starch <=> Dextrin + Maltose (R02112, EC 3.2.1.1). Catalysed by alpha-amylase: MJ1HA_1631.
Maltodextrin <=> Maltose. Maltodextrin + H2O <=> Maltose (R11262, EC 3.2.1.1). Catalysed by alpha-amylase: MJ1HA_1631.
alpha,alpha-Trehalose <=> D-Glucose. alpha,alpha-Trehalose + H2O <=> 2 D-Glucose (R00010, EC 3.2.1.28). Catalysed by alpha,alpha-trehalase: MJ1HA_1531.
O-Succinyl-L-homoserine <=> Succinate + L-Cystathionine. O-Succinyl-L-homoserine + L-Cysteine <=> L-Cystathionine + Succinate (R03260, EC 2.5.1.48). Catalysed by cystathionine gamma-synthase: MJ1HA_0783.
Succinate <=> Succinyl-CoA. ATP + Succinate + CoA <=> ADP + Orthophosphate + Succinyl-CoA (R00405, EC 6.2.1.5). Catalysed by succinyl-CoA synthetase alpha subunit: MJ1HA_1799; succinyl-CoA synthetase beta subunit: MJ1HA_1800.
Succinate <=> Fumarate. Quinone + Succinate <=> Hydroquinone + Fumarate (R02164, EC 1.3.5.1). Catalysed by succinate dehydrogenase flavoprotein subunit: MJ1HA_0787, MJ1HA_1243; succinate dehydrogenase iron-sulfur subunit: MJ1HA_0786, MJ1HA_1240; succinate dehydrogenase cytochrome b subunit: MJ1HA_0785, MJ1HA_1242; succinate dehydrogenase membrane anchor subunit: MJ1HA_1241; succinate dehydrogenase subunit D: MJ1HA_0784.
Succinate <=> Succinyl-CoA. Succinyl-CoA + Acetate <=> Acetyl-CoA + Succinate (R10343, EC 2.8.3.18). Catalysed by succinyl-CoA:acetate CoA-transferase: MJ1HA_1379.
L-Threonine <=> 2-Oxobutanoate. L-Threonine <=> 2-Oxobutanoate + Ammonia (R00996, EC 4.3.1.19). Catalysed by threonine dehydratase: MJ1HA_0011.
Links Echinenone and 3'-Hydroxyechinenone. Echinenone + 2 Reduced ferredoxin + H+ + Oxygen <=> 3'-Hydroxyechinenone + 2 Oxidized ferredoxin + H2O (R07561, EC 1.14.15.24). Catalysed by beta-carotene 3-hydroxylase: MJ1HA_1202.
Links 3'-Hydroxyechinenone and Adonixanthin. 3'-Hydroxyechinenone + 2 Reduced ferredoxin + H+ + Oxygen <=> Adonixanthin + 2 Oxidized ferredoxin + H2O (R07569, EC 1.14.15.24). Catalysed by beta-carotene 3-hydroxylase: MJ1HA_1202.
Echinenone <=> 3-Hydroxyechinenone. Echinenone + 2 Reduced ferredoxin + H+ + Oxygen <=> 3-Hydroxyechinenone + 2 Oxidized ferredoxin + H2O (R07562, EC 1.14.15.24). Catalysed by beta-carotene 3-hydroxylase: MJ1HA_1202.
3-Hydroxyechinenone <=> Adonixanthin. 3-Hydroxyechinenone + 2 Reduced ferredoxin + H+ + Oxygen <=> Adonixanthin + 2 Oxidized ferredoxin + H2O (R07570, EC 1.14.15.24). Catalysed by beta-carotene 3-hydroxylase: MJ1HA_1202.
Penicillin <=> 6-Aminopenicillanate. Penicillin + H2O <=> Carboxylate + 6-Aminopenicillanate (R02170, EC 3.5.1.11). Catalysed by penicillin G amidase: MJ1HA_1325.
Aminofructose 6-phosphate <=> Iminoerythrose 4-phosphate. Aminofructose 6-phosphate + D-Ribose 5-phosphate <=> Iminoerythrose 4-phosphate + Sedoheptulose 7-phosphate (R06590, EC 2.2.1.1). Catalysed by transketolase: MJ1HA_2142, MJ1HA_2143.
AMP <=> ADP. ATP + AMP <=> 2 ADP (R00127, EC 2.7.4.3). Catalysed by adenylate kinase: MJ1HA_0107; adenylate kinase: MJ1HA_2510.
L-Asparagine <=> L-Aspartate. L-Asparagine + H2O <=> L-Aspartate + Ammonia (R00485, EC 3.5.1.1). Catalysed by L-asparaginase / beta-aspartyl-peptidase: MJ1HA_0795.
5-Phosphoribosylamine <=> 5-Phospho-alpha-D-ribose 1-diphosphate. 5-Phosphoribosylamine + Diphosphate + L-Glutamate <=> L-Glutamine + 5-Phospho-alpha-D-ribose 1-diphosphate + H2O (R01072, EC 2.4.2.14). Catalysed by amidophosphoribosyltransferase: MJ1HA_2249, MJ1HA_2250.
Butanoyl-CoA <=> Crotonoyl-CoA. Butanoyl-CoA + FAD <=> FADH2 + Crotonoyl-CoA (R01175, EC 1.3.8.1, 1.3.8.7). Catalysed by butyryl-CoA dehydrogenase: MJ1HA_2358; acyl-CoA dehydrogenase: MJ1HA_1380.
alpha-D-Glucose <=> beta-D-Glucose (R01602, EC 5.1.3.3). Catalysed by aldose 1-epimerase: MJ1HA_1671.
(S)-3-Hydroxybutanoyl-CoA <=> Crotonoyl-CoA. (S)-3-Hydroxybutanoyl-CoA <=> Crotonoyl-CoA + H2O (R03026, EC 4.2.1.17). Catalysed by enoyl-CoA hydratase: MJ1HA_0478.
(S)-2-Methylbutanoyl-CoA <=> 2-Methylbut-2-enoyl-CoA. (S)-2-Methylbutanoyl-CoA + Acceptor <=> 2-Methylbut-2-enoyl-CoA + Reduced acceptor (R03172, EC 1.3.8.1, 1.3.8.7). Catalysed by butyryl-CoA dehydrogenase: MJ1HA_2358; acyl-CoA dehydrogenase: MJ1HA_1380.
5-Phosphoribosylamine <=> 5'-Phosphoribosylglycinamide. ATP + 5-Phosphoribosylamine + Glycine <=> ADP + Orthophosphate + 5'-Phosphoribosylglycinamide (R04144, EC 6.3.4.13). Catalysed by phosphoribosylamine---glycine ligase: MJ1HA_2251.
5'-Phosphoribosyl-N-formylglycinamide <=> 2-(Formamido)-N1-(5'-phosphoribosyl)acetamidine. ATP + 5'-Phosphoribosyl-N-formylglycinamide + L-Glutamine + H2O <=> ADP + Orthophosphate + 2-(Formamido)-N1-(5'-phosphoribosyl)acetamidine + L-Glutamate (R04463, EC 6.3.5.3). Catalysed by phosphoribosylformylglycinamidine synthase subunit PurS: MJ1HA_2246; phosphoribosylformylglycinamidine synthase subunit PurQ / glutaminase: MJ1HA_2247; phosphoribosylformylglycinamidine synthase subunit PurL: MJ1HA_2248.
2-(Formamido)-N1-(5'-phosphoribosyl)acetamidine <=> Aminoimidazole ribotide. ATP + 2-(Formamido)-N1-(5'-phosphoribosyl)acetamidine <=> ADP + Orthophosphate + Aminoimidazole ribotide (R04208, EC 6.3.3.1). Catalysed by phosphoribosylformylglycinamidine cyclo-ligase: MJ1HA_2252.
Aminoimidazole ribotide <=> 5-Carboxyamino-1-(5-phospho-D-ribosyl)imidazole. ATP + Aminoimidazole ribotide + HCO3- <=> ADP + Orthophosphate + 5-Carboxyamino-1-(5-phospho-D-ribosyl)imidazole (R07404, EC 6.3.4.18). Catalysed by 5-(carboxyamino)imidazole ribonucleotide synthase: MJ1HA_1662.
5-Carboxyamino-1-(5-phospho-D-ribosyl)imidazole <=> 1-(5-Phospho-D-ribosyl)-5-amino-4-imidazolecarboxylate (R07405, EC 5.4.99.18). Catalysed by 5-(carboxyamino)imidazole ribonucleotide mutase: MJ1HA_1661.
1-(5-Phospho-D-ribosyl)-5-amino-4-imidazolecarboxylate <=> 1-(5'-Phosphoribosyl)-5-amino-4-(N-succinocarboxamide)-imidazole. ATP + 1-(5-Phospho-D-ribosyl)-5-amino-4-imidazolecarboxylate + L-Aspartate <=> ADP + Orthophosphate + 1-(5'-Phosphoribosyl)-5-amino-4-(N-succinocarboxamide)-imidazole (R04591, EC 6.3.2.6). Catalysed by phosphoribosylaminoimidazole-succinocarboxamide synthase: MJ1HA_2245.
1-(5'-Phosphoribosyl)-5-amino-4-(N-succinocarboxamide)-imidazole <=> 1-(5'-Phosphoribosyl)-5-amino-4-imidazolecarboxamide. 1-(5'-Phosphoribosyl)-5-amino-4-(N-succinocarboxamide)-imidazole <=> Fumarate + 1-(5'-Phosphoribosyl)-5-amino-4-imidazolecarboxamide (R04559, EC 4.3.2.2). Catalysed by adenylosuccinate lyase: MJ1HA_0018.
1-(5'-Phosphoribosyl)-5-amino-4-imidazolecarboxamide <=> 1-(5'-Phosphoribosyl)-5-formamido-4-imidazolecarboxamide. Formate + ATP + 1-(5'-Phosphoribosyl)-5-amino-4-imidazolecarboxamide <=> ADP + Orthophosphate + 1-(5'-Phosphoribosyl)-5-formamido-4-imidazolecarboxamide (R06975, EC 6.3.4.23). Catalysed by 5-formaminoimidazole-4-carboxamide-1-(beta)-D-ribofuranosyl 5'-monophosphate synthetase: MJ1HA_0016, MJ1HA_0017.
5'-Phosphoribosylglycinamide <=> 5'-Phosphoribosyl-N-formylglycinamide. Formate + ATP + 5'-Phosphoribosylglycinamide <=> ADP + Orthophosphate + 5'-Phosphoribosyl-N-formylglycinamide (R06974, EC 6.3.1.21). Catalysed by phosphoribosylglycinamide formyltransferase 2: MJ1HA_0640.
(2S,3S)-3-Hydroxy-2-methylbutanoyl-CoA <=> 2-Methylbut-2-enoyl-CoA. (2S,3S)-3-Hydroxy-2-methylbutanoyl-CoA <=> 2-Methylbut-2-enoyl-CoA + H2O (R04204, EC 4.2.1.17). Catalysed by enoyl-CoA hydratase: MJ1HA_0478.
2-Octaprenyl-6-methoxy-1,4-benzoquinone <=> 2-Octaprenyl-3-methyl-6-methoxy-1,4-benzoquinone. 2-Octaprenyl-6-methoxy-1,4-benzoquinone + S-Adenosyl-L-methionine <=> 2-Octaprenyl-3-methyl-6-methoxy-1,4-benzoquinone + S-Adenosyl-L-homocysteine (R04990). Catalysed by demethylmenaquinone methyltransferase / 2-methoxy-6-polyprenyl-1,4-benzoquinol methylase: MJ1HA_1437.
UDP-glucose <=> D-Glucose 1-phosphate. UTP + D-Glucose 1-phosphate <=> Diphosphate + UDP-glucose (R00289, EC 2.7.7.9). Catalysed by UTP--glucose-1-phosphate uridylyltransferase: MJ1HA_2068.
Sucrose <=> D-Fructose. Sucrose + H2O <=> D-Fructose + D-Glucose (R00801, EC 3.2.1.20). Catalysed by alpha-glucosidase: MJ1HA_1045.
Links UDP-glucose and UDP-6-sulfoquinovose. UDP-glucose + Sulfite <=> UDP-6-sulfoquinovose + H2O (R05775, EC 3.13.1.1). Catalysed by UDP-sulfoquinovose synthase: MJ1HA_0327.
Prephytoene diphosphate <=> all-trans-Phytoene + Diphosphate (R07270, EC 2.5.1.32). Catalysed by 15-cis-phytoene synthase: MJ1HA_1203.
Enzyme N6-(dihydrolipoyl)lysine + NAD+ <=> Enzyme N6-(lipoyl)lysine + NADH + H+ (R07618, EC 1.8.1.4). Catalysed by dihydrolipoyl dehydrogenase: MJ1HA_1219, MJ1HA_1768, MJ1HA_2239, MJ1HA_2277.

[Other genes on the map]
MJ1HA_0244: LysW-gamma-L-alpha-aminoadipate/LysW-L-glutamate kinase [K05828; EC 2.7.2.17, 2.7.2.19]
MJ1HA_0243: LysW-gamma-L-alpha-aminoadipyl-6-phosphate/LysW-L-glutamyl-5-phosphate reductase [K05829; EC 1.2.1.103, 1.2.1.106]
MJ1HA_0248: [LysW]-aminoadipate semialdehyde/glutamate semialdehyde transaminase [K05830; EC 2.6.1.118, 2.6.1.124]

[Modules complete in this genome]
Shikimate pathway, phosphoenolpyruvate + erythrose-4P => chorismate (M00022)
Tryptophan biosynthesis, chorismate => tryptophan (M00023)
C10-C20 isoprenoid biosynthesis, bacteria (M00364)
C10-C20 isoprenoid biosynthesis, archaea (M00365)
Threonine biosynthesis, aspartate => homoserine => threonine (M00018)
C5 isoprenoid biosynthesis, mevalonate pathway (M00095)
Lycopene biosynthesis, geranylgeranyl-PP => lycopene (M00097)
Leucine biosynthesis, 2-oxoisovalerate => 2-oxoisocaproate (M00432)
dTDP-L-Rha biosynthesis, Glc-1P => dTDP-L-Rha (M00793)

[Related pathways]
Glycolysis / Gluconeogenesis; Citrate cycle (TCA cycle); Pentose phosphate pathway; Ubiquinone and other terpenoid-quinone biosynthesis; Arginine biosynthesis; Purine metabolism; Alanine, aspartate and glutamate metabolism; Glycine, serine and threonine metabolism; Monobactam biosynthesis; Cysteine and methionine metabolism; Valine, leucine and isoleucine degradation; Valine, leucine and isoleucine biosynthesis; Lysine biosynthesis; Histidine metabolism; Tryptophan metabolism; Phenylalanine, tyrosine and tryptophan biosynthesis; Novobiocin biosynthesis; Cyanoamino acid metabolism; Starch and sucrose metabolism; Streptomycin biosynthesis; Polyketide sugar unit biosynthesis; Acarbose and validamycin biosynthesis; Glycerophospholipid metabolism; alpha-Linolenic acid metabolism; Glyoxylate and dicarboxylate metabolism; Butanoate metabolism; Riboflavin metabolism; Pantothenate and CoA biosynthesis; Porphyrin metabolism; Terpenoid backbone biosynthesis; Carotenoid biosynthesis
